Methane metabolism in Mesorhizobium sp. LSHC432A00
Subsystem of 1287303.0 (lanl/friendlyNets), a genome-scale metabolic model of Mesorhizobium sp. LSHC432A00. It holds 6 reactions and 6 genes.
The model file names no subsystems; reactions are grouped by the subsystem or pathway that their identifiers have in BiGG, VMH, KEGG or MetaCyc, so a group may be only a fragment of its pathway.

1. D-Fructose-1,6-bisphosphate 1-phosphohydrolase (rxn00549_c0), EC 3.1.3.11
   D-fructose-1,6-bisphosphate + H2O → D-fructose-6-phosphate + Phosphate  (cytosol)
   Genes: ESX37537.1

2. D-arabino-hex-3-ulose-6-phosphate isomerase (rxn03644_c0), EC 5.3.1.27
   D-arabino-6-Phospho-hex-3-ulose ⇌ D-fructose-6-phosphate  (cytosol)
   Genes: ESX33405.1

3. D-fructose-1,6-bisphosphate D-glyceraldehyde-3-phosphate-lyase (glycerone-phosphate-forming) (rxn00786_c0), EC 4.1.2.13
   D-fructose-1,6-bisphosphate ⇌ Glycerone-phosphate + Glyceraldehyde3-phosphate  (cytosol)
   Genes: ESX33682.1 or ESX34754.1

4. methanol:NAD+ oxidoreductase (rxn00430_c0), EC 1.1.1.244
   Methanol + NAD → NADH + Formaldehyde + H+  (cytosol)

5. S-(hydroxymethyl)glutathione synthase (rxn04791_c0), EC 4.4.1.22
   GSH + Formaldehyde ⇌ S-(Hydroxymethyl)glutathione  (cytosol)
   Genes: ESX32990.1

6. S-(hydroxymethyl)glutathione dehydrogenase (rxn04792_c0), EC 1.-.-.-, 1.1.1.284
   S-(Hydroxymethyl)glutathione + NAD ⇌ S-Formylglutathione + NADH + H+  (cytosol)
   Genes: ESX32991.1

Genes: ESX32991.1, ESX37537.1, ESX33682.1, ESX34754.1, ESX32990.1, ESX33405.1